SRR9205972.asm1 (Gibbons-Lab/2021_microbiome_course_data): Pyruvate metabolism
Organism: an organism or community that the file does not name
20 reactions and 24 genes.
The model file names no subsystems; reactions are grouped by the subsystem or pathway that their identifiers have in BiGG, VMH, KEGG or MetaCyc, so a group may be only a fragment of its pathway.

1. AADb
   Acetate + ATP <-> Acetyl-adenylate + Diphosphate  (cytosol)
   Genes: k141_3_50

2. AADa
   Acetyl-adenylate + CoA <-> Acetyl-CoA + AMP  (cytosol)
   Genes: k141_3_50

3. Acetaldehyde dehydrogenase (acetylating) (ACALD), EC 1.2.1.10
   Acetaldehyde + CoA + NAD+ <-> Acetyl-CoA + H+ + NADH  (cytosol)
   Genes: k141_3_136 or k141_59_27
   Rhea 23288, 23289; KEGG R00228; MetaNetX MNXR95210

4. Phosphotransacetylase (PTAr), EC 2.3.1.8
   Acetyl-CoA + Phosphate <-> Acetyl phosphate + CoA  (cytosol)
   Genes: k141_13_60 or k141_32_45
   Rhea 19521, 19522; KEGG R00230; MetaNetX MNXR103319

5. Acetate kinase (ACKr), EC 2.7.2.1, 2.7.2.15
   Acetate + ATP <-> Acetyl phosphate + ADP  (cytosol)
   Genes: k141_13_61 or k141_65_37
   Rhea 11352, 11353; KEGG R00315; MetaNetX MNXR95269

6. Succinyl-CoA:acetate CoA transferase (SUCOAACTr), EC 2.8.3.18
   Acetate + Succinyl-CoA <-> Acetyl-CoA + Succinate  (cytosol)
   Genes: k141_64_154
   Rhea 35711, 35712; KEGG R10343; MetaNetX MNXR104636

7. Acetyl-CoA synthetase (ACS), EC 6.2.1.1
   Acetate + ATP + CoA -> Acetyl-CoA + AMP + Diphosphate  (cytosol)
   Genes: k141_3_50
   Rhea 23176, 23177; KEGG R00235; MetaNetX MNXR95413

8. Aldose reductase (acetol) (ALR3)
   Acetol cytosol + H+ + NADPH -> (S)-Propane-1,2-diol + NADP+  (cytosol)
   Genes: k141_53_113 or k141_63_95
   MetaNetX MNXR95789

9. Sodium transport out via ABC system (NAabcO), EC 3.6.3.15, 3.6.3.7
   ATP [cytosol] + H2O [cytosol] + Sodium [cytosol] -> ADP [cytosol] + H+ [cytosol] + Sodium [extracellular space] + Phosphate [cytosol]
   Genes: k141_63_76 or (k141_64_123 and k141_64_124)
   Rhea 14633, 14634; MetaNetX MNXR101802

10. Oxaloacetate decarboxylase (OAADC), EC 1.1.1.38, 1.1.1.40, 4.1.1.3
   H+ + Oxaloacetate -> CO2 + Pyruvate  (cytosol)
   Genes: k141_32_45 or (k141_46_101 and k141_46_39)
   Rhea 15641, 15642; KEGG R00217; MetaNetX MNXR102097

11. D3AIBT
   D-3-Amino-isobutanoate + Pyruvate <-> 2-Methyl-3-oxopropanoate + L-Alanine  (cytosol)

12. D-lactate dehydrogenase (LDH_D), EC 1.1.1.28
   D-Lactate + NAD+ <-> H+ + NADH + Pyruvate  (cytosol)
   Genes: k141_53_116
   Rhea 16369, 16370; KEGG R00704; MetaNetX MNXR101037

13. Pyruvate formate lyase (PFL), EC 2.3.1.54
   CoA + Pyruvate -> Acetyl-CoA + Formate  (cytosol)
   Genes: k141_33_17 or k141_33_18 or k141_5_156 or (k141_33_17 and k141_33_18) or (k141_33_18 and k141_5_155) or (k141_5_155 and k141_5_156)
   Rhea 11844, 11845; KEGG R00212; MetaNetX MNXR102514

14. Pyruvate flavodoxin oxidoreductase (PFOR), EC 1.2.7.-, 1.2.7.1
   CoA + Flavodoxin (oxidized) - obsolete + H+ + Pyruvate -> Acetyl-CoA + CO2 + Flavodoxin (reduced) - obsolete  (cytosol)
   Genes: k141_13_28
   KEGG R10866; MetaNetX MNXR102515

15. Oxaloacetate decarboxylase sodium pump (OAADCS)
   H+ [cytosol] + 2 Sodium [cytosol] + Oxaloacetate [cytosol] -> CO2 [cytosol] + 2 Sodium [periplasm] + Pyruvate [cytosol]
   Genes: k141_46_101 and k141_46_39
   MetaNetX MNXR102098

16. Alcohol dehydrogenase  reverse rxn  acetaldehyde   ethanol (ALCD2ir), EC 1.1.1.1, 1.1.1.71
   Acetaldehyde + H+ + NADH <-> Ethanol + NAD+  (cytosol)
   Genes: k141_59_27
   Rhea 25290, 25291; KEGG R00754; MetaNetX MNXR95725

17. Alcohol dehydrogenase (ethanol) (ALCD2x), EC 1.1.1.1, 1.1.1.71
   Ethanol + NAD+ <-> Acetaldehyde + H+ + NADH  (cytosol)
   Genes: k141_3_136 or k141_59_27
   Rhea 25290, 25291; KEGG R00754; MetaNetX MNXR95725

18. D-Lactaldehyde NAD+ oxidoreductase (glutathione-formylating) (LALDO)
   Reduced glutathione + D-Lactaldehyde + NAD+ <-> H+ + (R)-S-Lactoylglutathione + NADH  (cytosol)
   KEGG R03082; MetaNetX MNXR101009

19. MLG
   Reduced glutathione + H+ + Methylglyoxal -> S-lactoyl-glutathione  (cytosol)
   Genes: k141_34_6 or k141_53_57

20. SLGH
   H2O + S-lactoyl-glutathione -> Reduced glutathione + 2 H+ + D-Lactate  (cytosol)
   Genes: k141_69_25